Arginine biosynthesis - Limosilactobacillus fermentum IFO 3956
KEGG pathway lfe00220
Organism: Limosilactobacillus fermentum IFO 3956 (Prokaryotes > Bacteria > Bacilli > Limosilactobacillus)
Projected from a reference pathway through KEGG orthologs, so not all of it need apply to this organism.
Class: Metabolism > Amino acid metabolism

## Ornithine biosynthesis, glutamate => ornithine (module M00028, complete in this genome)
Step 1: L-Glutamate => N-Acetyl-L-glutamate. Acetyl-CoA + L-Glutamate <=> CoA + N-Acetyl-L-glutamate (R00259, EC 2.3.1.1). Catalysed by glutamate N-acetyltransferase / amino-acid N-acetyltransferase: LAF_0725.
Step 2: N-Acetyl-L-glutamate => N-Acetyl-L-glutamate 5-phosphate. ATP + N-Acetyl-L-glutamate <=> ADP + N-Acetyl-L-glutamate 5-phosphate (R02649, EC 2.7.2.8). Catalysed by acetylglutamate kinase: LAF_0724.
Step 3: N-Acetyl-L-glutamate 5-phosphate => N-Acetyl-L-glutamate 5-semialdehyde. N-Acetyl-L-glutamate 5-semialdehyde + Orthophosphate + NADP+ <=> N-Acetyl-L-glutamate 5-phosphate + NADPH + H+ (R03443, EC 1.2.1.38). Catalysed by N-acetyl-gamma-glutamyl-phosphate reductase: LAF_0726.
Step 4: N-Acetyl-L-glutamate 5-semialdehyde => N-Acetylornithine. N-Acetylornithine + 2-Oxoglutarate <=> N-Acetyl-L-glutamate 5-semialdehyde + L-Glutamate (R02283, EC 2.6.1.11). Catalysed by acetylornithine/N-succinyldiaminopimelate aminotransferase: LAF_0723.
Step 5: N-Acetylornithine <=> L-Ornithine. N-Acetylornithine + L-Glutamate <=> L-Ornithine + N-Acetyl-L-glutamate (R02282, EC 2.3.1.35). Catalysed by glutamate N-acetyltransferase / amino-acid N-acetyltransferase: LAF_0725.

## Arginine biosynthesis, ornithine => arginine (module M00844, complete in this genome)
Step 1: Carbamoyl phosphate + L-Ornithine => L-Citrulline. Carbamoyl phosphate + L-Ornithine <=> Orthophosphate + L-Citrulline (R01398, EC 2.1.3.3). Catalysed by ornithine carbamoyltransferase: LAF_0298.
Step 2: L-Citrulline + L-Aspartate => N-(L-Arginino)succinate. ATP + L-Citrulline + L-Aspartate <=> AMP + Diphosphate + N-(L-Arginino)succinate (R01954, EC 6.3.4.5). Catalysed by argininosuccinate synthase: LAF_1625.
Step 3: N-(L-Arginino)succinate => L-Arginine + Fumarate. N-(L-Arginino)succinate <=> Fumarate + L-Arginine (R01086, EC 4.3.2.1). Catalysed by argininosuccinate lyase: LAF_1624.

## Ornithine-ammonia cycle (module M00978, partly present)
Step 1: Ammonia => L-Glutamine. ATP + L-Glutamate + Ammonia <=> ADP + Orthophosphate + L-Glutamine (R00253, EC 6.3.1.2). Catalysed by glutamine synthetase: LAF_1275.
Step 2: L-Glutamine => Carbamoyl phosphate. 2 ATP + L-Glutamine + HCO3- + H2O <=> 2 ADP + Orthophosphate + L-Glutamate + Carbamoyl phosphate (R00575, EC 6.3.5.5). Catalysed by carbamoyl-phosphate synthase large subunit: LAF_0728, LAF_1161, LAF_1202; carbamoyl-phosphate synthase small subunit: LAF_1203, LAF_0727, LAF_1162.
Step 3: Carbamoyl phosphate => L-Citrulline. Reaction R01398 (LAF_0298), as in step 1 of module M00844.
Step 4: L-Citrulline => N-(L-Arginino)succinate. Reaction R01954 (LAF_1625), as in step 2 of module M00844.
Step 5: N-(L-Arginino)succinate => L-Arginine. Reaction R01086 (LAF_1624), as in step 3 of module M00844.
Step 6: L-Arginine => CO2 + Ammonia. Reaction R13308. No gene is listed for this step.

## Further reactions
- Ammonia <=> Carbamoyl phosphate. ATP + Ammonia + HCO3- <=> ADP + Carbamoyl phosphate + H2O (R00150, EC 2.7.2.2). Catalysed by carbamate kinase: LAF_0299.
- L-Arginine <=> L-Citrulline. L-Arginine + H2O <=> L-Citrulline + Ammonia (R00552, EC 3.5.3.6). Catalysed by arginine deiminase: LAF_0300.
- L-Glutamine => Ammonia. L-Glutamine + H2O <=> L-Glutamate + Ammonia (R00256, EC 3.5.1.2, 6.3.5.5). Catalysed by carbamoyl-phosphate synthase large subunit: LAF_0728, LAF_1161, LAF_1202; carbamoyl-phosphate synthase small subunit: LAF_1203, LAF_0727, LAF_1162; phosphoribosylformylglycinamidine synthase subunit PurQ / glutaminase: LAF_0126.

## Modules complete in this genome
- Ornithine biosynthesis, glutamate => ornithine (M00028)
- Arginine biosynthesis, ornithine => arginine (M00844)
